A KEGG organism pathway
Organism: Halomonas sp. 'Soap Lake #7' (Prokaryotes > Bacteria > other Gammaproteobacteria > Halomonas)
The steps and any description are KEGG's general ones. This genome's genes are matched to them by orthology.
Only part of this genome's gene assignments is listed here.

[Reaction sequence 1]
1. Palmitoyl-CoA => trans-Hexadec-2-enoyl-CoA. Palmitoyl-CoA + FAD <=> trans-Hexadec-2-enoyl-CoA + FADH2 (R01279, EC 1.3.8.7, 1.3.8.8, 1.3.99.-). Catalysed by acyl-CoA dehydrogenase: B2G49_10490, B2G49_20295; long-chain-acyl-CoA dehydrogenase: B2G49_10005; acyl-CoA dehydrogenase: fadE (B2G49_06255).
2. trans-Hexadec-2-enoyl-CoA <=> (S)-3-Hydroxyhexadecanoyl-CoA. (S)-3-Hydroxyhexadecanoyl-CoA <=> trans-Hexadec-2-enoyl-CoA + H2O (R04738, EC 4.2.1.17). Catalysed by enoyl-CoA hydratase: B2G49_16845; 3-hydroxyacyl-CoA dehydrogenase / enoyl-CoA hydratase / 3-hydroxybutyryl-CoA epimerase / enoyl-CoA isomerase: B2G49_09960.
3. (S)-3-Hydroxyhexadecanoyl-CoA <=> 3-Oxopalmitoyl-CoA. (S)-3-Hydroxyhexadecanoyl-CoA + NAD+ <=> 3-Oxopalmitoyl-CoA + NADH + H+ (R04737, EC 1.1.1.35). Catalysed by 3-hydroxyacyl-CoA dehydrogenase / enoyl-CoA hydratase / 3-hydroxybutyryl-CoA epimerase / enoyl-CoA isomerase: B2G49_09960; 3-hydroxyacyl-CoA dehydrogenase: B2G49_16490, B2G49_17510, B2G49_20280.
4. 3-Oxopalmitoyl-CoA <=> Tetradecanoyl-CoA + Acetyl-CoA. Tetradecanoyl-CoA + Acetyl-CoA <=> CoA + 3-Oxopalmitoyl-CoA (R03991, EC 2.3.1.16). Catalysed by acetyl-CoA acyltransferase: B2G49_09955, B2G49_18280.
5. Tetradecanoyl-CoA => trans-Tetradec-2-enoyl-CoA. Tetradecanoyl-CoA + FAD <=> trans-Tetradec-2-enoyl-CoA + FADH2 (R03990, EC 1.3.8.7, 1.3.8.8, 1.3.99.-). Catalysed by acyl-CoA dehydrogenase: B2G49_10490, B2G49_20295; long-chain-acyl-CoA dehydrogenase: B2G49_10005; acyl-CoA dehydrogenase: fadE.
6. trans-Tetradec-2-enoyl-CoA <=> (S)-3-Hydroxytetradecanoyl-CoA. (S)-3-Hydroxytetradecanoyl-CoA <=> trans-Tetradec-2-enoyl-CoA + H2O (R04740, EC 4.2.1.17). Catalysed by enoyl-CoA hydratase: B2G49_16845; 3-hydroxyacyl-CoA dehydrogenase / enoyl-CoA hydratase / 3-hydroxybutyryl-CoA epimerase / enoyl-CoA isomerase: B2G49_09960.
7. (S)-3-Hydroxytetradecanoyl-CoA <=> 3-Oxotetradecanoyl-CoA. (S)-3-Hydroxytetradecanoyl-CoA + NAD+ <=> 3-Oxotetradecanoyl-CoA + NADH (R04739, EC 1.1.1.35). Catalysed by 3-hydroxyacyl-CoA dehydrogenase / enoyl-CoA hydratase / 3-hydroxybutyryl-CoA epimerase / enoyl-CoA isomerase: B2G49_09960; 3-hydroxyacyl-CoA dehydrogenase: B2G49_16490, B2G49_17510, B2G49_20280.
8. 3-Oxotetradecanoyl-CoA <=> Lauroyl-CoA + Acetyl-CoA. Lauroyl-CoA + Acetyl-CoA <=> CoA + 3-Oxotetradecanoyl-CoA (R03858, EC 2.3.1.16). Catalysed by acetyl-CoA acyltransferase: B2G49_09955, B2G49_18280.
9. Lauroyl-CoA => 2-trans-Dodecenoyl-CoA. Lauroyl-CoA + FAD <=> 2-trans-Dodecenoyl-CoA + FADH2 (R03857, EC 1.3.8.7, 1.3.8.8, 1.3.99.-). Catalysed by acyl-CoA dehydrogenase: B2G49_10490, B2G49_20295; long-chain-acyl-CoA dehydrogenase: B2G49_10005; acyl-CoA dehydrogenase: fadE.
10. 2-trans-Dodecenoyl-CoA <=> (S)-3-Hydroxydodecanoyl-CoA. (S)-3-Hydroxydodecanoyl-CoA <=> 2-trans-Dodecenoyl-CoA + H2O (R04170, EC 4.2.1.17). Catalysed by enoyl-CoA hydratase: B2G49_16845; 3-hydroxyacyl-CoA dehydrogenase / enoyl-CoA hydratase / 3-hydroxybutyryl-CoA epimerase / enoyl-CoA isomerase: B2G49_09960.
11. (S)-3-Hydroxydodecanoyl-CoA <=> 3-Oxododecanoyl-CoA. (S)-3-Hydroxydodecanoyl-CoA + NAD+ <=> 3-Oxododecanoyl-CoA + NADH + H+ (R04741, EC 1.1.1.35). Catalysed by 3-hydroxyacyl-CoA dehydrogenase / enoyl-CoA hydratase / 3-hydroxybutyryl-CoA epimerase / enoyl-CoA isomerase: B2G49_09960; 3-hydroxyacyl-CoA dehydrogenase: B2G49_16490, B2G49_17510, B2G49_20280.
12. 3-Oxododecanoyl-CoA <=> Decanoyl-CoA + Acetyl-CoA. Decanoyl-CoA + Acetyl-CoA <=> CoA + 3-Oxododecanoyl-CoA (R04742, EC 2.3.1.16). Catalysed by acetyl-CoA acyltransferase: B2G49_09955, B2G49_18280.
13. Decanoyl-CoA => trans-Dec-2-enoyl-CoA. Decanoyl-CoA + FAD <=> trans-Dec-2-enoyl-CoA + FADH2 (R04754, EC 1.3.8.7, 1.3.8.8, 1.3.99.-). Catalysed by acyl-CoA dehydrogenase: B2G49_10490, B2G49_20295; long-chain-acyl-CoA dehydrogenase: B2G49_10005; acyl-CoA dehydrogenase: fadE.
14. trans-Dec-2-enoyl-CoA <=> (S)-Hydroxydecanoyl-CoA. (S)-Hydroxydecanoyl-CoA <=> trans-Dec-2-enoyl-CoA + H2O (R04744, EC 4.2.1.17). Catalysed by enoyl-CoA hydratase: B2G49_16845; 3-hydroxyacyl-CoA dehydrogenase / enoyl-CoA hydratase / 3-hydroxybutyryl-CoA epimerase / enoyl-CoA isomerase: B2G49_09960.
15. (S)-Hydroxydecanoyl-CoA <=> 3-Oxodecanoyl-CoA. (S)-Hydroxydecanoyl-CoA + NAD+ <=> 3-Oxodecanoyl-CoA + NADH + H+ (R04743, EC 1.1.1.35). Catalysed by 3-hydroxyacyl-CoA dehydrogenase: B2G49_16490, B2G49_17510, B2G49_20280.
16. 3-Oxodecanoyl-CoA <=> Octanoyl-CoA + Acetyl-CoA. Octanoyl-CoA + Acetyl-CoA <=> CoA + 3-Oxodecanoyl-CoA (R03778, EC 2.3.1.16). Catalysed by acetyl-CoA acyltransferase: B2G49_09955, B2G49_18280.
17. Octanoyl-CoA => trans-Oct-2-enoyl-CoA. Octanoyl-CoA + FAD <=> trans-Oct-2-enoyl-CoA + FADH2 (R03777, EC 1.3.8.7, 1.3.8.8, 1.3.99.-). Catalysed by acyl-CoA dehydrogenase: B2G49_10490, B2G49_20295; long-chain-acyl-CoA dehydrogenase: B2G49_10005; acyl-CoA dehydrogenase: fadE.
18. trans-Oct-2-enoyl-CoA <=> (S)-3-Hydroxyoctanoyl-CoA. (S)-3-Hydroxyoctanoyl-CoA <=> trans-Oct-2-enoyl-CoA + H2O (R04746, EC 4.2.1.17). Catalysed by enoyl-CoA hydratase: B2G49_16845; 3-hydroxyacyl-CoA dehydrogenase / enoyl-CoA hydratase / 3-hydroxybutyryl-CoA epimerase / enoyl-CoA isomerase: B2G49_09960.
19. (S)-3-Hydroxyoctanoyl-CoA <=> 3-Oxooctanoyl-CoA. (S)-3-Hydroxyoctanoyl-CoA + NAD+ <=> 3-Oxooctanoyl-CoA + NADH + H+ (R04745, EC 1.1.1.35). Catalysed by 3-hydroxyacyl-CoA dehydrogenase / enoyl-CoA hydratase / 3-hydroxybutyryl-CoA epimerase / enoyl-CoA isomerase: B2G49_09960; 3-hydroxyacyl-CoA dehydrogenase: B2G49_16490, B2G49_17510, B2G49_20280.
20. 3-Oxooctanoyl-CoA <=> Hexanoyl-CoA + Acetyl-CoA. Hexanoyl-CoA + Acetyl-CoA <=> CoA + 3-Oxooctanoyl-CoA (R04747, EC 2.3.1.16). Catalysed by acetyl-CoA acyltransferase: B2G49_09955, B2G49_18280.
21. Hexanoyl-CoA => trans-Hex-2-enoyl-CoA. Hexanoyl-CoA + FAD <=> trans-Hex-2-enoyl-CoA + FADH2 (R04751, EC 1.3.8.7, 1.3.8.8, 1.3.99.-). Catalysed by acyl-CoA dehydrogenase: B2G49_10490, B2G49_20295; long-chain-acyl-CoA dehydrogenase: B2G49_10005; acyl-CoA dehydrogenase: fadE.
22. trans-Hex-2-enoyl-CoA <=> (S)-Hydroxyhexanoyl-CoA. (S)-Hydroxyhexanoyl-CoA <=> trans-Hex-2-enoyl-CoA + H2O (R04749, EC 4.2.1.17). Catalysed by enoyl-CoA hydratase: B2G49_16845; 3-hydroxyacyl-CoA dehydrogenase / enoyl-CoA hydratase / 3-hydroxybutyryl-CoA epimerase / enoyl-CoA isomerase: B2G49_09960.
23. (S)-Hydroxyhexanoyl-CoA <=> 3-Oxohexanoyl-CoA. (S)-Hydroxyhexanoyl-CoA + NAD+ <=> 3-Oxohexanoyl-CoA + NADH + H+ (R04748, EC 1.1.1.35). Catalysed by 3-hydroxyacyl-CoA dehydrogenase / enoyl-CoA hydratase / 3-hydroxybutyryl-CoA epimerase / enoyl-CoA isomerase: B2G49_09960; 3-hydroxyacyl-CoA dehydrogenase: B2G49_16490, B2G49_17510, B2G49_20280.
24. 3-Oxohexanoyl-CoA <=> Butanoyl-CoA + Acetyl-CoA. Acetyl-CoA + Butanoyl-CoA <=> CoA + 3-Oxohexanoyl-CoA (R01177, EC 2.3.1.16, 2.3.1.9). Catalysed by acetyl-CoA C-acetyltransferase: B2G49_10000, B2G49_10110, B2G49_14610, B2G49_17515; acetyl-CoA acyltransferase: B2G49_09955, B2G49_18280.
25. Butanoyl-CoA => Crotonoyl-CoA. Butanoyl-CoA + FAD <=> FADH2 + Crotonoyl-CoA (R01175, EC 1.3.8.7, 1.3.99.-). Catalysed by acyl-CoA dehydrogenase: B2G49_10490, B2G49_20295; acyl-CoA dehydrogenase: fadE.
26. Crotonoyl-CoA <=> (S)-3-Hydroxybutanoyl-CoA. (S)-3-Hydroxybutanoyl-CoA <=> Crotonoyl-CoA + H2O (R03026, EC 4.2.1.17). Catalysed by enoyl-CoA hydratase: B2G49_16845; 3-hydroxyacyl-CoA dehydrogenase / enoyl-CoA hydratase / 3-hydroxybutyryl-CoA epimerase / enoyl-CoA isomerase: B2G49_09960.
27. (S)-3-Hydroxybutanoyl-CoA <=> Acetoacetyl-CoA. (S)-3-Hydroxybutanoyl-CoA + NAD+ <=> Acetoacetyl-CoA + NADH + H+ (R01975, EC 1.1.1.35). Catalysed by 3-hydroxyacyl-CoA dehydrogenase / enoyl-CoA hydratase / 3-hydroxybutyryl-CoA epimerase / enoyl-CoA isomerase: B2G49_09960; 3-hydroxyacyl-CoA dehydrogenase: B2G49_16490, B2G49_17510, B2G49_20280.
28. Acetoacetyl-CoA <=> Acetyl-CoA. 2 Acetyl-CoA <=> CoA + Acetoacetyl-CoA (R00238, EC 2.3.1.16, 2.3.1.9). Catalysed by acetyl-CoA C-acetyltransferase: B2G49_10000, B2G49_10110, B2G49_14610, B2G49_17515; acetyl-CoA acyltransferase: B2G49_09955, B2G49_18280.

[Further reactions]
  Hexadecanoic acid <=> Palmitoyl-CoA. ATP + Hexadecanoic acid + CoA <=> AMP + Palmitoyl-CoA + Diphosphate (R01280, EC 6.2.1.3). Catalysed by long-chain-fatty-acid---CoA ligase: B2G49_07680, B2G49_10220.
  (S)-3-Hydroxybutanoyl-CoA <=> (R)-3-Hydroxybutanoyl-CoA (R03276, EC 5.1.2.3). Catalysed by 3-hydroxyacyl-CoA dehydrogenase / enoyl-CoA hydratase / 3-hydroxybutyryl-CoA epimerase / enoyl-CoA isomerase: B2G49_09960.
  Acyl-carrier protein + Long-chain fatty acid <=> Long-chain acyl-[acyl-carrier protein]. ATP + Long-chain fatty acid + Acyl-carrier protein <=> AMP + Diphosphate + Long-chain acyl-[acyl-carrier protein] (R01406, EC 6.2.1.20). Catalysed by acyl-[acyl-carrier-protein]-phospholipid O-acyltransferase / long-chain-fatty-acid--[acyl-carrier-protein] ligase: B2G49_01165.
  Glutaryl-CoA => Crotonoyl-CoA. Glutaryl-CoA + FAD <=> FADH2 + Crotonoyl-CoA + CO2 (R02487, EC 1.3.8.6). Catalysed by glutaryl-CoA dehydrogenase: B2G49_13015.
  cis,cis-3,6-Dodecadienoyl-CoA <=> trans,cis-Lauro-2,6-dienoyl-CoA (R04756, EC 5.3.3.8). Catalysed by 3-hydroxyacyl-CoA dehydrogenase / enoyl-CoA hydratase / 3-hydroxybutyryl-CoA epimerase / enoyl-CoA isomerase: B2G49_09960.
  Primary alcohol <=> Aldehyde. Primary alcohol + NAD+ <=> Aldehyde + NADH + H+ (R00623, EC 1.1.1.1). Catalysed by alcohol dehydrogenase: B2G49_18730; S-(hydroxymethyl)glutathione dehydrogenase / alcohol dehydrogenase: B2G49_00945, B2G49_12380; alcohol dehydrogenase, propanol-preferring: B2G49_00630.
  Aldehyde <=> Fatty acid. Aldehyde + NAD+ + H2O <=> Fatty acid + NADH + H+ (R00631, EC 1.2.1.3). Catalysed by aldehyde dehydrogenase (NAD+): B2G49_15590, B2G49_15635, B2G49_18605.
  Oxidized rubredoxin => Reduced rubredoxin. 2 Reduced rubredoxin + NAD+ + H+ <=> 2 Oxidized rubredoxin + NADH (R02000, EC 1.18.1.1). Catalysed by rubredoxin---NAD+ reductase: B2G49_18585.

This pathway is Fatty acid degradation - Halomonas sp. 'Soap Lake #7'.
KEGG pathway haso00071
Class: Metabolism > Lipid metabolism

[Modules complete in this genome]
  beta-Oxidation, acyl-CoA synthesis (M00086)
  beta-Oxidation (M00087)
